Benzoate degradation in Flavobacteriaceae bacterium (strain 3519-10)
Subsystem of Path2Models BMID000000141935, a genome-scale metabolic model of Flavobacteriaceae bacterium (strain 3519-10). It holds 8 reactions and 10 genes.
The model assigns no subsystems; reactions are grouped by the KEGG pathway of their KEGG reaction, so a group may be only a fragment of its pathway. Arrows are two-way because the pipeline did not curate directions.

- CoA + acetoacetyl-CoA(4-) <-> 2 acetyl-CoA(4-) in the intracellular. Acetyl-CoA:acetyl-CoA C-acetyltransferase (EC 2.3.1.16, 2.3.1.9), encoded by FIC_00965.
- CoA + 3-oxoadipyl-CoA(5-) <-> acetyl-CoA(4-) + succinyl-CoA(5-) in the intracellular. Succinyl-CoA:acetyl-CoA C-acyltransferase (EC 2.3.1.-, 2.3.1.16, 2.3.1.174), encoded by FIC_00944.
- H(+) + NADH(2-) + acetyl-CoA(4-) <-> CoA + acetaldehyde + NAD(+) in the intracellular. acetaldehyde:NAD+ oxidoreductase (CoA-acetylating) (EC 1.2.1.10), encoded by MetaCyc_GHFZ_1836_MONOMER.
- H(+) + acetoacetyl-CoA(4-) + NADPH <-> (S)-3-hydroxybutanoyl-CoA(4-) + NADP(+) in the intracellular. (S)-3-Hydroxybutanoyl-CoA:NADP+ oxidoreductase (EC 1.1.1.157, 1.1.1.35), encoded by FIC_00925 or FIC_02220 or FIC_00946.
- H2O + crotonoyl-CoA(4-) <-> (S)-3-hydroxybutanoyl-CoA(4-) in the intracellular. (S)-3-Hydroxybutanoyl-CoA hydro-lyase (EC 4.2.1.-, 4.2.1.116, 4.2.1.17, 4.2.1.55), encoded by FIC_00167.
- H2O + 4-hydroxybenzoyl-CoA(4-) <-> H(+) + CoA + 4-hydroxybenzoate in the intracellular. 4-Hydroxybenzoyl-CoA hydrolase (EC 3.1.2.23), encoded by MetaCyc_GHFZ_535_MONOMER.
- H(+) + cis,cis-muconate <-> 5-oxo-2,5-dihydro-2-furylacetate in the intracellular. 2,5-Dihydro-5-oxofuran-2-acetate lyase (decyclizing) (EC 5.5.1.1), encoded by MetaCyc_GHFZ_116_MONOMER.
- H(+) + trans-glutaconyl-CoA <-> CO(2) + crotonoyl-CoA(4-) in the intracellular. Glutaconyl-1-CoA carboxy-lyase (EC 1.3.8.6, 4.1.1.70), encoded by MetaCyc_GHFZ_1341_MONOMER.